Pathway: Pyrimidine metabolism - Lysinibacillus sp. PLM2
KEGG pathway lyp00240
Organism: Lysinibacillus sp. PLM2 (Prokaryotes > Bacteria > Bacilli > Lysinibacillus)
Genes are placed on KEGG's reference pathway by orthology. The organism may not use every step.
Class: Metabolism > Nucleotide metabolism

## Pyrimidine deoxyribonucleotide biosynthesis, UDP => dTTP (module M00938, complete in this genome)
1. UDP => dUDP. dUDP + Thioredoxin disulfide + H2O <=> Thioredoxin + UDP (R02018, EC 1.17.4.1). Catalysed by ribonucleoside-diphosphate reductase alpha chain: nrdE (MTP04_05920), MTP04_22100; ribonucleoside-diphosphate reductase beta chain: MTP04_05930.
2. dUDP <=> dUTP. ATP + dUDP <=> ADP + dUTP (R02331, EC 2.7.4.6). Catalysed by nucleoside-diphosphate kinase: ndk (MTP04_15190).
3. dUTP => dUMP. dUTP + H2O <=> dUMP + Diphosphate (R02100, EC 3.6.1.23). Catalysed by dUTP diphosphatase: dut (MTP04_05950).
4. dUMP => dTMP. dUMP + 5,10-Methylenetetrahydrofolate <=> Dihydrofolate + dTMP (R02101, EC 2.1.1.45). Catalysed by thymidylate synthase: thyA (MTP04_16830).
5. dTMP => dTDP. ATP + dTMP <=> ADP + dTDP (R02094, EC 2.7.4.9). Catalysed by dTMP kinase: tmk (MTP04_00360), MTP04_36380.
6. dTDP <=> dTTP. ATP + dTDP <=> ADP + dTTP (R02093, EC 2.7.4.6). Catalysed by nucleoside-diphosphate kinase: ndk.

## Pyrimidine ribonucleotide biosynthesis, UMP => UDP/UTP,CDP/CTP (module M00052, complete in this genome)
1. UMP <=> UDP. ATP + UMP <=> ADP + UDP (R00158, EC 2.7.4.22). Catalysed by uridylate kinase: pyrH (MTP04_13020).
2. UDP <=> UTP. ATP + UDP <=> ADP + UTP (R00156, EC 2.7.4.6). Catalysed by nucleoside-diphosphate kinase: ndk.
3. UTP => CTP. ATP + UTP + Ammonia <=> ADP + Orthophosphate + CTP (R00571, EC 6.3.4.2). Catalysed by CTP synthase: pyrG (MTP04_07250). Alternatively: ATP + UTP + L-Glutamine + H2O <=> ADP + Orthophosphate + CTP + L-Glutamate (R00573, EC 6.3.4.2). Catalysed by CTP synthase: pyrG.
4. CTP <=> CDP. ATP + CDP <=> ADP + CTP (R00570, EC 2.7.4.6). Catalysed by nucleoside-diphosphate kinase: ndk.

## Deoxyribonucleotide biosynthesis, ADP/GDP/CDP/UDP => dATP/dGTP/dCTP/dUTP (module M00053, complete in this genome)
1. ADP => dADP. dADP + Thioredoxin disulfide + H2O <=> Thioredoxin + ADP (R02017, EC 1.17.4.1). Catalysed by ribonucleoside-diphosphate reductase alpha chain: nrdE, MTP04_22100; ribonucleoside-diphosphate reductase beta chain: MTP04_05930.
2. dADP => dATP. ATP + dADP <=> ADP + dATP (R01137, EC 2.7.4.6). Catalysed by nucleoside-diphosphate kinase: ndk.
3. New starting compound: GDP => dGDP. dGDP + Thioredoxin disulfide + H2O <=> GDP + Thioredoxin (R02019, EC 1.17.4.1). Catalysed by ribonucleoside-diphosphate reductase alpha chain: nrdE, MTP04_22100; ribonucleoside-diphosphate reductase beta chain: MTP04_05930.
4. dGDP => dGTP. ATP + dGDP <=> ADP + dGTP (R01857, EC 2.7.4.6). Catalysed by nucleoside-diphosphate kinase: ndk.
5. New starting compound: CDP => dCDP. dCDP + Thioredoxin disulfide + H2O <=> Thioredoxin + CDP (R02024, EC 1.17.4.1). Catalysed by ribonucleoside-diphosphate reductase alpha chain: nrdE, MTP04_22100; ribonucleoside-diphosphate reductase beta chain: MTP04_05930.
6. dCDP <=> dCTP. ATP + dCDP <=> ADP + dCTP (R02326, EC 2.7.4.6). Catalysed by nucleoside-diphosphate kinase: ndk.
7. New starting compound: UDP => dUDP. Reaction R02018 (nrdE, MTP04_22100, MTP04_05930), as in step 1 of module M00938.
8. dUDP <=> dUTP. Reaction R02331 (ndk), as in step 2 of module M00938.

## De novo pyrimidine biosynthesis, glutamine (+ PRPP) => UMP (module M00051, partly present)
1. L-Glutamine => Carbamoyl phosphate. 2 ATP + L-Glutamine + HCO3- + H2O <=> 2 ADP + Orthophosphate + L-Glutamate + Carbamoyl phosphate (R00575, EC 6.3.5.5). Catalysed by carbamoyl-phosphate synthase large subunit: MTP04_09580, pyrAB (MTP04_12020); carbamoyl-phosphate synthase small subunit: carA (MTP04_12010).
2. Carbamoyl phosphate => N-Carbamoyl-L-aspartate. Carbamoyl phosphate + L-Aspartate <=> Orthophosphate + N-Carbamoyl-L-aspartate (R01397, EC 2.1.3.2). Catalysed by aspartate carbamoyltransferase catalytic subunit: pyrB (MTP04_11990).
3. N-Carbamoyl-L-aspartate <=> (S)-Dihydroorotate. (S)-Dihydroorotate + H2O <=> N-Carbamoyl-L-aspartate (R01993, EC 3.5.2.3). Catalysed by dihydroorotase: pyrC (MTP04_12000).
4. (S)-Dihydroorotate <=> Orotate. (S)-Dihydroorotate + NAD+ <=> Orotate + H+ + NADH (R01869, EC 1.3.1.14). Catalysed by dihydroorotate dehydrogenase electron transfer subunit: pyrK (MTP04_12030); dihydroorotate dehydrogenase (NAD+) catalytic subunit: pyrD (MTP04_12040).
5. Orotate + 5-Phospho-alpha-D-ribose 1-diphosphate <=> Orotidine 5'-phosphate. Orotidine 5'-phosphate + Diphosphate <=> Orotate + 5-Phospho-alpha-D-ribose 1-diphosphate (R01870, EC 2.4.2.10). Catalysed by orotate phosphoribosyltransferase: pyrE (MTP04_12060).
6. Orotidine 5'-phosphate => UMP. Orotidine 5'-phosphate <=> UMP + CO2 (R00965, EC 4.1.1.23). Catalysed by orotidine-5'-phosphate decarboxylase: pyrF (MTP04_12050).

## Further reactions
  (Z)-3-Ureidoacrylate peracid => (Z)-3-Peroxyaminoacrylate. (Z)-3-Ureidoacrylate peracid + H2O <=> (Z)-3-Peroxyaminoacrylate + Carbamate (R09947, EC 3.5.1.110). Catalysed by ureidoacrylate peracid hydrolase: rutB (MTP04_04080).
  Uracil => UMP. UMP + Diphosphate <=> Uracil + 5-Phospho-alpha-D-ribose 1-diphosphate (R00966, EC 2.4.2.9). Catalysed by uracil phosphoribosyltransferase: upp (MTP04_07480); pyrimidine operon attenuation protein / uracil phosphoribosyltransferase: pyrR (MTP04_11970).
  Uridine => UMP. ATP + Uridine <=> ADP + UMP (R00964, EC 2.7.1.48). Catalysed by uridine kinase: udk (MTP04_25050).
  Uracil <=> Pseudouridine 5'-phosphate. Uracil + D-Ribose 5-phosphate <=> Pseudouridine 5'-phosphate + H2O (R01055, EC 4.2.1.70). Catalysed by pseudouridylate synthase: psuG (MTP04_32180).
  Uridine => UMP. UTP + Uridine <=> UDP + UMP (R00967). Catalysed by uridine kinase: udk.
  Uridine => UMP. GTP + Uridine <=> GDP + UMP (R00968, EC 2.7.1.48). Catalysed by uridine kinase: udk.
  Uridine => UMP. ITP + Uridine <=> IDP + UMP (R00970). Catalysed by uridine kinase: udk.
  Uridine <=> Uracil. Uridine + Orthophosphate <=> Uracil + alpha-D-Ribose 1-phosphate (R01876, EC 2.4.2.2). Catalysed by pyrimidine-nucleoside phosphorylase: pdp (MTP04_14630).
  Uridine => UMP. dGTP + Uridine <=> dGDP + UMP (R01880). Catalysed by uridine kinase: udk.
  Uridine => UMP. dTTP + Uridine <=> dTDP + UMP (R02097). Catalysed by uridine kinase: udk.
  Uridine => UMP. dCTP + Uridine <=> dCDP + UMP (R02327). Catalysed by uridine kinase: udk.
  Uridine => UMP. dUTP + Uridine <=> dUDP + UMP (R02332). Catalysed by uridine kinase: udk.
  dUMP => dUDP. ATP + dUMP <=> ADP + dUDP (R02098, EC 2.7.4.9). Catalysed by dTMP kinase: tmk, MTP04_36380.
  Deoxyuridine => dUMP. ATP + Deoxyuridine <=> ADP + dUMP (R02099, EC 2.7.1.21). Catalysed by thymidine kinase: tdk (MTP04_07360).
  Deoxyuridine <=> Uracil. Deoxyuridine + Orthophosphate <=> Uracil + 2-Deoxy-D-ribose 1-phosphate (R02484, EC 2.4.2.2). Catalysed by pyrimidine-nucleoside phosphorylase: pdp.
  Thymidine => dTMP. ATP + Thymidine <=> ADP + dTMP (R01567, EC 2.7.1.21). Catalysed by thymidine kinase: tdk.
  Thymidine <=> Thymine + 2-Deoxy-D-ribose 1-phosphate. Thymidine + Orthophosphate <=> Thymine + 2-Deoxy-D-ribose 1-phosphate (R01570, EC 2.4.2.2). Catalysed by pyrimidine-nucleoside phosphorylase: pdp.
  dTTP => dTMP. dTTP + H2O <=> dTMP + Diphosphate (R11323, EC 3.6.1.-). Catalysed by nucleoside triphosphate pyrophosphatase: maf (MTP04_25680).
  Ureidoacrylate => Aminoacrylate + Carbamate. Ureidoacrylate + H2O <=> Aminoacrylate + Carbamate (R09980, EC 3.5.1.110). Catalysed by ureidoacrylate peracid hydrolase: rutB.
  UTP => UMP. UTP + H2O <=> UMP + Diphosphate (R00662, EC 3.6.1.-). Catalysed by nucleoside triphosphate pyrophosphatase: maf.
  CTP => CMP. CTP + H2O <=> CMP + Diphosphate (R00515, EC 3.6.1.-). Catalysed by nucleoside triphosphate pyrophosphatase: maf.
  Cytosine <=> Cytidine. Cytidine + Orthophosphate <=> Cytosine + alpha-D-Ribose 1-phosphate (R02296, EC 2.4.2.2). Catalysed by pyrimidine-nucleoside phosphorylase: pdp.
  Cytidine => CMP. ATP + Cytidine <=> ADP + CMP (R00513, EC 2.7.1.48). Catalysed by uridine kinase: udk.
  Cytidine => CMP. UTP + Cytidine <=> UDP + CMP (R00516). Catalysed by uridine kinase: udk.
  CMP <=> CDP. ATP + CMP <=> ADP + CDP (R00512, EC 2.7.4.25). Catalysed by CMP/dCMP kinase: cmk (MTP04_15060).
  dCMP => dUMP. dCMP + H2O <=> dUMP + Ammonia (R01663, EC 3.5.4.12). Catalysed by dCMP deaminase: comEB (MTP04_24910).
  Deoxycytidine => dCMP. ATP + Deoxycytidine <=> ADP + dCMP (R01666, EC 2.7.1.74). Catalysed by deoxyadenosine/deoxycytidine kinase: dck (MTP04_00190).
  dCMP <=> dCDP. ATP + dCMP <=> ADP + dCDP (R01665, EC 2.7.4.25). Catalysed by CMP/dCMP kinase: cmk.
  2'-Deoxy-5-hydroxymethylcytidine-5'-diphosphate => 2'-Deoxy-5-hydroxymethylcytidine-5'-triphosphate. 2'-Deoxy-5-hydroxymethylcytidine-5'-diphosphate + ATP <=> 2'-Deoxy-5-hydroxymethylcytidine-5'-triphosphate + ADP (R00139, EC 2.7.4.6). Catalysed by nucleoside-diphosphate kinase: ndk.
  Deoxycytidine => Deoxyuridine. Deoxycytidine + H2O <=> Deoxyuridine + Ammonia (R02485, EC 3.5.4.5). Catalysed by cytidine deaminase: cdd (MTP04_23930).
  Cytidine => CMP. GTP + Cytidine <=> GDP + CMP (R00517, EC 2.7.1.48). Catalysed by uridine kinase: udk.
  Cytidine => CMP. dATP + Cytidine <=> dADP + CMP (R01548). Catalysed by uridine kinase: udk.
  Cytidine => Uridine. Cytidine + H2O <=> Uridine + Ammonia (R01878, EC 3.5.4.5). Catalysed by cytidine deaminase: cdd.
  Cytidine => CMP. dGTP + Cytidine <=> dGDP + CMP (R02091). Catalysed by uridine kinase: udk.
  Cytidine => CMP. dCTP + Cytidine <=> dCDP + CMP (R02371). Catalysed by uridine kinase: udk.
  Cytidine => CMP. dUTP + Cytidine <=> dUDP + CMP (R02372). Catalysed by uridine kinase: udk.
  2',3'-Cyclic UMP => 3'-UMP. 2',3'-Cyclic UMP + H2O <=> 3'-UMP (R03538, EC 3.1.4.16). Catalysed by 2',3'-cyclic-nucleotide 2'-phosphodiesterase: ymdB (MTP04_13650).
  2',3'-Cyclic CMP => 3'-CMP. 2',3'-Cyclic CMP + H2O <=> 3'-CMP (R03929, EC 3.1.4.16). Catalysed by 2',3'-cyclic-nucleotide 2'-phosphodiesterase: ymdB.

## Modules complete in this genome
  Pyrimidine ribonucleotide biosynthesis, UMP => UDP/UTP,CDP/CTP (M00052)
  Deoxyribonucleotide biosynthesis, ADP/GDP/CDP/UDP => dATP/dGTP/dCTP/dUTP (M00053)
  Pyrimidine deoxyribonucleotide biosynthesis, UDP => dTTP (M00938)
